Fatty acid ester pathway in Saccharomyces cerevisiae S288C
Subsystem of The Consensus Genome-Scale Metabolic Model of Yeast (hongzhonglu/digital_cell_course), a genome-scale metabolic model of Saccharomyces cerevisiae S288C. It holds 25 reactions and 24 genes.

- ethanol + hexanoyl-CoA <=> CoA + ethyl hexanoate in the mitochondrion. alcohol acyltransferase (hexanoyl-CoA) (EC 2.3.1.84), encoded by EHT1 or EEB1. added for FA ester pathways (PR #190)
- ethanol + octanoyl-CoA <=> CoA + ethyl octanoate in the mitochondrion. alcohol acyltransferase (octanoyl-CoA) (EC 2.3.1.84), encoded by EHT1 or EEB1. added for FA ester pathways (PR #190)
- ethanol + butanoyl-CoA <=> CoA + ethyl butanoate in the mitochondrion. alcohol acyltransferase (butyryl-CoA) (EC 2.3.1.84), encoded by EHT1 or EEB1. added for FA ester pathways (PR #190)
- acetyl-CoA + hexanol <=> CoA + hexyl acetate in the mitochondrion. alcohol acetyltransferase (hexanol) (EC 2.3.1.84), encoded by ATF2 or ATF1 or EAT1. added for FA ester pathways (PR #190)
- ethanol + decanoyl-CoA <=> CoA + ethyl decanoate in the mitochondrion. alcohol acyltransferase (decanoyl-CoA) (EC 2.3.1.84), encoded by EHT1 or EEB1. added for FA ester pathways (PR #190)
- acetyl-CoA + ethanol => CoA + ethyl acetate in the mitochondrion. mitochondrial ethanol O-acetyltransferase (EC 2.3.1.268), encoded by EAT1. added for FA ester pathways (PR #190)
- 2-oxobutanoate + H+ => CO2 + propanal in the cytoplasm. pyruvate decarboxylase (aldedyde-forming) (EC 4.1.1.1), encoded by PDC6 or PDC1 or PDC5. added for FA ester pathways (PR #190)
- H+ + NADH + propanal => NAD + propanol in the cytoplasm. aldehyde dehydrogenase (1-propanol, NAD) (EC 1.1.1.-, 1.1.1.1, 1.1.1.284), encoded by ADH5 or SFA1 or ADH1. added for FA ester pathways (PR #190)
- acetyl-CoA + propanol => CoA + propyl acetate in the cytoplasm. alcohol acetyltransferase (propanol) (EC 2.3.1.84), encoded by ATF2 or ATF1 or EAT1. added for FA ester pathways (PR #190)
- H+ + NADPH + propanal => NADP(+) + propanol in the cytoplasm. aldehyde dehydrogenase (1-propanol, NADP) (EC 1.1.1.-, 1.1.1.2), encoded by ADH7 or YPR1 or ADH6. added for FA ester pathways (PR #190)
- H2O + NAD + propanal <=> H+ + NADH + propionate in the cytoplasm. aldehyde dehydrogenase (EC 1.2.1.5), encoded by ALD2 or ALD3 or ALD4. added for FA ester pathways (PR #190)
- H+ + NADH + propanal => NAD + propanol in the mitochondrion. aldehyde dehydrogenase (1-propanol, NAD) (EC 1.1.1.1), encoded by ADH4 or ADH3. added for FA ester pathways (PR #190)
- H+ + NADH + methional => NAD + methionol in the cytoplasm. aldehyde dehydrogenase (methionol, NAD) (EC 1.1.1.-, 1.1.1.1, 1.1.1.284), encoded by ADH5 or SFA1 or ADH1. added for FA ester pathways (PR #190)
- acetyl-CoA + methionol => CoA + methionyl acetate in the cytoplasm. alcohol acetyltransferase (methionol) (EC 2.3.1.84), encoded by ATF2 or ATF1 or EAT1. added for FA ester pathways (PR #190)
- H+ + NADH + methional => NAD + methionol in the mitochondrion. aldehyde dehydrogenase (methionol, NAD) (EC 1.1.1.1), encoded by ADH4 or ADH3. added for FA ester pathways (PR #190)
- H+ + NADPH + methional => NADP(+) + methionol in the cytoplasm. aldehyde dehydrogenase (methionol, NADP) (EC 1.1.1.-, 1.1.1.2), encoded by ADH7 or YPR1 or ADH6. added for FA ester pathways (PR #190)
- 3-(4-hydroxyphenyl)pyruvate + H+ => CO2 + (4-hydroxyphenyl)acetaldehyde in the cytoplasm. pyruvate decarboxylase (hydroxy-phenyl) (EC 4.1.1.1), encoded by PDC6 or PDC1 or PDC5. added for FA ester pathways (PR #190)
- H+ + NADH + (4-hydroxyphenyl)acetaldehyde => NAD + tyrosol in the cytoplasm. aldehyde dehydrogenase (tyrosol, NAD) (EC 1.1.1.-, 1.1.1.1, 1.1.1.284), encoded by ADH5 or SFA1 or ADH1. added for FA ester pathways (PR #190)
- acetyl-CoA + tyrosol => CoA + tyrosyl acetate in the cytoplasm. alcohol acetyltransferase (tyrosol) (EC 2.3.1.84), encoded by ATF2 or ATF1 or EAT1. added for FA ester pathways (PR #190)
- H+ + NADPH + (4-hydroxyphenyl)acetaldehyde => NADP(+) + tyrosol in the cytoplasm. aldehyde dehydrogenase (tyrosol, NADP) (EC 1.1.1.-, 1.1.1.2), encoded by ADH7 or YPR1 or ADH6. added for FA ester pathways (PR #190)
- H+ + NADH + (4-hydroxyphenyl)acetaldehyde => NAD + tyrosol in the mitochondrion. aldehyde dehydrogenase (tyrosol, NAD) (EC 1.1.1.1), encoded by ADH4 or ADH3. added for FA ester pathways (PR #190)
- ATP + CoA + propionate <=> AMP + diphosphate + propionyl-CoA in the peroxisome. short-chain-fatty-acid-CoA ligase (propionate) (EC 6.2.1.3), encoded by FAA1 or FAA2 or FAA3 or FAA4. added for FA ester pathways (PR #190)
- ethanol + propionyl-CoA <=> CoA + ethyl propionate in the mitochondrion. alcohol acyltransferase (propionyl-CoA) (EC 2.3.1.84), encoded by EHT1 or EEB1. added for FA ester pathways (PR #190)
- H2O + isobutyraldehyde + NAD <=> 2 H+ + NADH + isobutyrate in the cytoplasm. isobutyraldehyde dehydrogenase, c (EC 1.2.1.3), encoded by ALD4 or ALD6. Volatile esters and polyphosphate curation (PR #337)
- 2-methylbutanal + H2O + NAD <=> 2 H+ + NADH + 2-methylbutyrate in the cytoplasm. 2-methylbutanal dehydrogenase, c (EC 1.2.1.3), encoded by ALD4 or ALD6. Volatile esters and polyphosphate curation (PR #337)

Genes: EHT1, EEB1, ATF2, ATF1, EAT1, PDC6, PDC1, PDC5, ADH5, SFA1, ADH1, ADH4, ADH3, ADH7, YPR1, ADH6, ALD2, ALD3, ALD4, FAA1, FAA2, FAA3, FAA4, ALD6